# De Novo Triacylglycerol Biosynthesis TG(18:3(6Z,9Z,12Z)/20:5(5Z,8Z,11Z,14Z,17Z)/22:6(4Z,7Z,10Z,13Z,16Z,19Z)) (SMP0024698, PW025573)

Organism: Homo sapiens
Category: Metabolite Pathway / Metabolic

## Description
A triglyceride (TG, triacylglycerol, TAG, or triacylglyceride) is an ester derived from glycerol and three fatty acids. Triglycerides are the main constituents of body fat in humans and other animals, as well as vegetable fat. They are also present in the blood to enable the bidirectional transference of adipose fat and blood glucose from the liver, and are a major component of human skin oils. (Wikipedia) De novo biosynthesis of triglycerides is also known as the phosphatidic acid pathway, and it is mainly associated with the liver and adipose tissue. All membrane-localized enzymes are coloured dark green in the image. First, dihydroxyacetone phosphate (or glycerone phosphate) from glycolysis is used by the cytosolic enzyme glycerol-3-phosphate dehydrogenase [NAD(+)] to synthesize sn-glycerol 3-phosphate. Second, the mitochondrial outer membrane enzyme glycerol-3-phosphate acyltransferase esterifies an acyl-group to the sn-1 position of sn-glycerol 3-phosphate to form 1-acyl-sn-glycerol 3-phosphate (lysophosphatidic acid or LPA). The next three steps are localized to the endoplasmic reticulum membrane. The enzyme 1-acyl-sn-glycerol-3-phosphate acyltransferase converts LPA into phosphatidic acid (1,2-diacyl-sn-glycerol 3-phosphate) by esterifying an acyl-group to the sn-2 position of the glycerol backbone. Next, magnesium-dependent phosphatidate phosphatase catalyzes the conversion of phosphatidic acid into diacylglycerol. Last, the enzyme diacylglycerol O-acyltransferase synthesizes triacylglycerol from diacylglycerol and a fatty acyl-CoA.

## Reactions and transport
1. NADH + Dihydroxyacetone phosphate + Hydrogen Ion => NAD + Glycerol 3-phosphate; enzyme: Glycerol-3-phosphate dehydrogenase [NAD(+)], cytoplasmic (GPD1)
2. gamma-Linolenoyl-CoA + Glycerol 3-phosphate => Coenzyme A + LPA(18:3(6Z,9Z,12Z)/0:0); enzyme: Glycerol-3-phosphate acyltransferase 1, mitochondrial (GPAM)
3. Eicosapentaenoyl-CoA + LPA(18:3(6Z,9Z,12Z)/0:0) => Coenzyme A + PA(18:3(6Z,9Z,12Z)/20:5(5Z,8Z,11Z,14Z,17Z)); enzyme: 1-acyl-sn-glycerol-3-phosphate acyltransferase alpha (AGPAT1)
4. Water + PA(18:3(6Z,9Z,12Z)/20:5(5Z,8Z,11Z,14Z,17Z)) => Phosphate + DG(18:3(6Z,9Z,12Z)/20:5(5Z,8Z,11Z,14Z,17Z)/0:0); enzyme: Phosphatidate phosphatase LPIN1 (LPIN1)
5. Docosahexaenoyl-CoA + DG(18:3(6Z,9Z,12Z)/20:5(5Z,8Z,11Z,14Z,17Z)/0:0) => Coenzyme A + TG(18:3(6Z,9Z,12Z)/20:5(5Z,8Z,11Z,14Z,17Z)/22:6(4Z,7Z,10Z,13Z,16Z,19Z)); enzyme: Diacylglycerol O-acyltransferase 1 (DGAT1)

## Linked pathways
Glycolysis via Dihydroxyacetone phosphate

## Proteins
Glycerol-3-phosphate acyltransferase 1, mitochondrial (GPAM, Q9HCL2); Glycerol-3-phosphate dehydrogenase [NAD(+)], cytoplasmic (GPD1, P21695); 1-acyl-sn-glycerol-3-phosphate acyltransferase alpha (AGPAT1, Q99943); Diacylglycerol O-acyltransferase 1 (DGAT1, O75907); Phosphatidate phosphatase LPIN1 (LPIN1, Q14693)

## Metabolites
Coenzyme A; DG(18:3(6Z,9Z,12Z)/20:5(5Z,8Z,11Z,14Z,17Z)/0:0); Dihydroxyacetone phosphate; Docosahexaenoyl-CoA; Eicosapentaenoyl-CoA; Glycerol 3-phosphate; Hydrogen Ion; LPA(18:3(6Z,9Z,12Z)/0:0); NAD; NADH; PA(18:3(6Z,9Z,12Z)/20:5(5Z,8Z,11Z,14Z,17Z)); Phosphate; TG(18:3(6Z,9Z,12Z)/20:5(5Z,8Z,11Z,14Z,17Z)/22:6(4Z,7Z,10Z,13Z,16Z,19Z)); Water; gamma-Linolenoyl-CoA

## References
PMID 18238778, PMID 21873652, PMID 16214399, PMID 8944226, PMID 24549054, PMID 7772607, PMID 14702039, PMID 17974005